Fructose and mannose metabolism in Salmonella enterica subsp enterica serovar Enteritidis str 561362 9 7
Subsystem of AGORA2 Salmonella enterica subsp enterica serovar Enteritidis str 561362 9 7, a genome-scale metabolic model of Salmonella enterica subsp enterica serovar Enteritidis str 561362 9 7, version 2.01. It holds 19 reactions and 20 genes.

1. D-Fructose 1-Phosphate D-Glyceraldehyde-3-Phosphate-Lyase, EC 4.1.2.13
   D-Fructose 1-phosphate <-> Dihydroxyacetone phosphate + D-Glyceraldehyde  (cytosol)
   Genes: SEEE6297_RS44355
   Rhea 30854; KEGG R02568; MetaNetX MNXR99460

2. L-fuculose 1-phosphate aldolase, EC 4.1.2.17
   L-Fuculose 1-phosphate <-> Dihydroxyacetone phosphate + (S)-lactaldehyde  (cytosol)
   Genes: SEEE6297_RS32755
   MetaNetX MNXR82812

3. Rhamnulose-1-phosphate aldolase, EC 4.1.2.19
   L-Rhamnulose 1-phosphate <-> Dihydroxyacetone phosphate + (S)-lactaldehyde  (cytosol)
   Genes: SEEE6297_RS34860
   MetaNetX MNXR84117

4. L-fucose isomerase, EC 5.3.1.25
   L-fucose <-> L-fuculose  (cytosol)
   Genes: SEEE6297_RS32745
   MetaNetX MNXR2192

5. L-fuculokinase, EC 2.7.1.51
   ATP + L-fuculose -> ADP + L-Fuculose 1-phosphate + proton  (cytosol)
   Genes: SEEE6297_RS32740
   MetaNetX MNXR2193

6. Hexokinase (D-Mannose:ATP), EC 2.7.1.1, 2.7.1.7
   ATP + D-Mannose -> ADP + proton + D-Mannose 6-phosphate  (cytosol)
   Rhea 11031; KEGG R01326; MetaNetX MNXR95795

7. Mannose-6-Phosphate Isomerase, EC 5.3.1.8
   D-Mannose 6-phosphate <-> D-Fructose 6-phosphate  (cytosol)
   Genes: SEEE6297_RS34730 or SEEE6297_RS38335 or SEEE6297_RS38435 or SEEE6297_RS42210
   KEGG R01819; MetaNetX MNXR101382

8. mannitol-1-phosphate 5-dehydrogenase, EC 1.1.1.17
   D-Mannitol 1-phosphate + Nicotinamide adenine dinucleotide <-> D-Fructose 6-phosphate + proton + Nicotinamide adenine dinucleotide - reduced  (cytosol)
   Genes: SEEE6297_RS31405
   MetaNetX MNXR83262

9. sorbitol-6-phosphate dehydrogenase, EC 1.1.1.140
   Nicotinamide adenine dinucleotide + D-Sorbitol 6-phosphate <-> D-Fructose 6-phosphate + proton + Nicotinamide adenine dinucleotide - reduced  (cytosol)
   Genes: SEEE6297_RS38700
   MetaNetX MNXR84172

10. Phosphomannomutase, EC 5.4.2.8
   D-Mannose 1-phosphate <-> D-Mannose 6-phosphate  (cytosol)
   Genes: SEEE6297_RS38340 or SEEE6297_RS38440
   Rhea 11143; KEGG R01818; MetaNetX MNXR101729

11. Mannose-1-Phosphate Guanylyltransferase (GDP), EC 2.7.7.22
   GDP + proton + D-Mannose 1-phosphate -> GDP-alpha-D-mannose(2-) + hydrogenphosphate  (cytosol)
   Genes: SEEE6297_RS38335 or SEEE6297_RS38435
   Rhea 12908; KEGG R00883; MetaNetX MNXR101376

12. GDP-D-Mannose Dehydratase, EC 4.2.1.47
   GDP-alpha-D-mannose(2-) -> GDP-4-dehydro-6-deoxy-alpha-D-mannose(2-) + Water  (cytosol)
   Genes: SEEE6297_RS38315
   Rhea 23823; KEGG R00888; MetaNetX MNXR100377

13. GDP-L-Fucose Synthase, EC 1.1.1.271
   GDP-4-dehydro-6-deoxy-alpha-D-mannose(2-) + proton + Nicotinamide adenine dinucleotide phosphate - reduced -> GDP-L-fucose(2-) + Nicotinamide adenine dinucleotide phosphate  (cytosol)
   Genes: SEEE6297_RS38320
   Rhea 18888; KEGG R05692; MetaNetX MNXR100108

14. Alpha-galactosidase (EC 3.2.1.22)
   Water + mannotriose (beta-1,4) <-> D-Galactose + Melibiose  (cytosol)
   Genes: SEEE6297_RS40845
   MetaNetX MNXR79744

15. L-rhamnose isomerase, EC 5.3.1.14
   L-Rhamnose <-> L-Rhamnulose  (cytosol)
   Genes: SEEE6297_RS34855
   MetaNetX MNXR4630

16. rhamnulokinase, EC 2.7.1.5
   ATP + L-Rhamnulose -> ADP + proton + L-Rhamnulose 1-phosphate  (cytosol)
   Genes: SEEE6297_RS34850
   MetaNetX MNXR4631

17. D-Sorbitol Dehydrogenase (D-Fructose Producing), EC 1.1.1.14, 1.1.1.15
   Nicotinamide adenine dinucleotide + D-glucitol -> D-Fructose + proton + Nicotinamide adenine dinucleotide - reduced  (cytosol)
   KEGG R00875; MetaNetX MNXR104283

18. Hexokinase (D-Fructose:ATP), EC 2.7.1.1, 2.7.1.4
   ATP + D-Fructose -> ADP + D-Fructose 6-phosphate + proton  (cytosol)
   Genes: SEEE6297_RS34750
   KEGG R00867; MetaNetX MNXR100614

19. xylose isomerase, EC 5.3.1.5
   D-glucose <-> D-Fructose  (cytosol)
   Genes: SEEE6297_RS31530
   MetaNetX MNXR93649

Genes: SEEE6297_RS44355, SEEE6297_RS32745, SEEE6297_RS32740, SEEE6297_RS32755, SEEE6297_RS38320, SEEE6297_RS38315, SEEE6297_RS34750, SEEE6297_RS31405, SEEE6297_RS38335, SEEE6297_RS38435, SEEE6297_RS34730, SEEE6297_RS42210, SEEE6297_RS40845, SEEE6297_RS38340, SEEE6297_RS38440, SEEE6297_RS34855, SEEE6297_RS34850, SEEE6297_RS34860, SEEE6297_RS38700, SEEE6297_RS31530